Carbon fixation pathways in prokaryotes in Helicobacter pylori (strain F16)
Subsystem of Path2Models BMID000000142652, a genome-scale metabolic model of Helicobacter pylori (strain F16). It holds 16 reactions and 25 genes.
The model assigns no subsystems; reactions are grouped by the KEGG pathway of their KEGG reaction, so a group may be only a fragment of its pathway. Arrows are two-way because the pipeline did not curate directions.

- 2 H(+) + CO(2) + 2 reduced ferredoxin + succinyl-CoA(5-) <-> CoA + 2 oxidized ferredoxin + 2-oxoglutarate in the intracellular. 2-oxoglutarate:ferredoxin oxidoreductase (decarboxylating) (EC 1.2.7.3), encoded by HPF16_0767 or HPF16_0768 or HPF16_0769 or HPF16_0770.
- CO(2) + 2-oxoglutarate + NADPH <-> NADP(+) + isocitrate(3-) in the intracellular. Isocitrate:NADP+ oxidoreductase (decarboxylating) (EC 1.1.1.42), encoded by HPF16_1293.
- H2O + cis-aconitate(3-) <-> isocitrate(3-) in the intracellular. isocitrate hydro-lyase (cis-aconitate-forming) (EC 4.2.1.3), encoded by HPF16_0581.
- (6R)-5,10-methylenetetrahydrofolate + NADP(+) <-> (6R)-5,10-methenyltetrahydrofolate + NADPH in the intracellular. 5,10-methylenetetrahydrofolate:NADP+ oxidoreductase (EC 1.5.1.5), encoded by HPF16_0782.
- H2O + (6R)-5,10-methenyltetrahydrofolate <-> H(+) + 10-formyltetrahydrofolate(2-) in the intracellular. 5,10-Methenyltetrahydrofolate 5-hydrolase (decyclizing) (EC 3.5.4.9, 6.3.4.3), encoded by HPF16_0782.
- H(+) + CO(2) + reduced ferredoxin + acetyl-CoA(4-) <-> CoA + oxidized ferredoxin + pyruvate in the intracellular. pyruvate:ferredoxin 2-oxidoreductase (CoA-acetylating) (EC 1.2.7.-, 1.2.7.1), encoded by HPF16_1051 or HPF16_1052 or HPF16_1053 or HPF16_1054.
- H2O + pyruvate + ATP <-> 2 H(+) + AMP + phosphoenolpyruvate + phosphate in the intracellular. ATP:pyruvate,water phosphotransferase (EC 2.7.9.2), encoded by HPF16_0132.
- H2O + cis-aconitate(3-) <-> citrate in the intracellular. citrate hydro-lyase (cis-aconitate-forming) (EC 4.2.1.3, 4.2.1.4), encoded by HPF16_0581.
- CoA + citrate + ATP <-> acetyl-CoA(4-) + oxaloacetate + ADP + phosphate in the intracellular. acetyl-CoA:oxaloacetate C-acetyltransferase [(pro-S)-carboxymethyl-forming, ADP-phosphorylating] (EC 2.3.3.8, 4.1.3.6), encoded by HPF16_1294.
- diphosphate(3-) + AMP + acetyl-CoA(4-) <-> CoA + acetate + ATP in the intracellular. Acetate:CoA ligase (AMP-forming) (EC 6.2.1.1), encoded by HPF16_0406.
- acetyl phosphate(2-) + ADP <-> acetate + ATP in the intracellular. ATP:acetate phosphotransferase (EC 2.7.2.1, 2.7.2.15), encoded by HPF16_0885.
- CoA + acetoacetyl-CoA(4-) <-> 2 acetyl-CoA(4-) in the intracellular. Acetyl-CoA:acetyl-CoA C-acetyltransferase (EC 2.3.1.16, 2.3.1.9), encoded by HPF16_0702.
- CoA + acetyl phosphate(2-) <-> acetyl-CoA(4-) + phosphate in the intracellular. acetyl-CoA:phosphate acetyltransferase (EC 2.3.1.8), encoded by HPF16_0886.
- H(+) + malonyl-CoA(5-) + ADP + phosphate <-> acetyl-CoA(4-) + ATP + bicarbonate in the intracellular. Acetyl-CoA:carbon-dioxide ligase (ADP-forming) (EC 6.4.1.2), encoded by HPF16_0801 or HPF16_0929 or HPF16_1026 or HPF16_1027.
- H(+) + succinate(2-) + FAD <-> H(+) + FADH2 + fumarate(2-) in the intracellular. Succinate:(acceptor) oxidoreductase (EC 1.3.5.1, 1.3.99.1), encoded by HPF16_0197 or HPF16_0198 or HPF16_0199.
- H2O + fumarate(2-) <-> (S)-malate in the intracellular. (S)-malate hydro-lyase (fumarate-forming) (EC 4.2.1.2), encoded by HPF16_1256.